Biosynthesis of nucleotide sugars - Hymenobacter qilianensis
KEGG pathway hqi01250
Organism: Hymenobacter qilianensis (Prokaryotes > Bacteria > Bacteroidota > Hymenobacter)
The steps and any description are KEGG's general ones. This genome's genes are matched to them by orthology.
Class: Pathway map

ADP-LDmanHep biosynthesis, sedoheptulose-7P => ADP-LDmanHep (module M00064, complete in this genome)
Step 1: Sedoheptulose 7-phosphate <=> D-glycero-beta-D-manno-Heptose 7-phosphate (R05645, EC 5.3.1.28). Catalysed by D-sedoheptulose 7-phosphate isomerase: lpcA (H9L05_04455).
Step 2: D-glycero-beta-D-manno-Heptose 7-phosphate => D-glycero-beta-D-manno-Heptose 1,7-bisphosphate. ATP + D-glycero-beta-D-manno-Heptose 7-phosphate <=> ADP + D-glycero-beta-D-manno-Heptose 1,7-bisphosphate (R05646, EC 2.7.1.167). Catalysed by D-glycero-beta-D-manno-heptose-7-phosphate kinase: H9L05_01570.
Step 3: D-glycero-beta-D-manno-Heptose 1,7-bisphosphate => D-glycero-beta-D-manno-Heptose 1-phosphate. D-glycero-beta-D-manno-Heptose 1,7-bisphosphate + H2O <=> D-glycero-beta-D-manno-Heptose 1-phosphate + Orthophosphate (R05647, EC 3.1.3.82). Catalysed by D-glycero-D-manno-heptose 1,7-bisphosphate phosphatase: H9L05_12960.
Step 4: D-glycero-beta-D-manno-Heptose 1-phosphate => ADP-D-glycero-beta-D-manno-heptose. ATP + D-glycero-beta-D-manno-Heptose 1-phosphate <=> Diphosphate + ADP-D-glycero-beta-D-manno-heptose (R05644, EC 2.7.7.70). Catalysed by D-glycero-beta-D-manno-heptose 1-phosphate adenylyltransferase: rfaE2 (H9L05_07325).
Step 5: ADP-D-glycero-beta-D-manno-heptose <=> ADP-L-glycero-beta-D-manno-heptose (R05176, EC 5.1.3.20). Catalysed by ADP-L-glycero-D-manno-heptose 6-epimerase: rfaD (H9L05_12810).

CMP-KDO biosynthesis, ribulose-5P => CMP-KDO (module M00063, complete in this genome)
Step 1: D-Ribulose 5-phosphate => D-Arabinose 5-phosphate. D-Arabinose 5-phosphate <=> D-Ribulose 5-phosphate (R01530, EC 5.3.1.13). Catalysed by arabinose-5-phosphate isomerase: H9L05_11055.
Step 2: D-Arabinose 5-phosphate => 3-Deoxy-D-manno-octulosonate 8-phosphate. 3-Deoxy-D-manno-octulosonate 8-phosphate + Orthophosphate <=> Phosphoenolpyruvate + D-Arabinose 5-phosphate + H2O (R03254, EC 2.5.1.55). Catalysed by 2-dehydro-3-deoxyphosphooctonate aldolase (KDO 8-P synthase): kdsA (H9L05_12435).
Step 3: 3-Deoxy-D-manno-octulosonate 8-phosphate => 3-Deoxy-D-manno-octulosonate. 3-Deoxy-D-manno-octulosonate 8-phosphate + H2O <=> 3-Deoxy-D-manno-octulosonate + Orthophosphate (R03350, EC 3.1.3.45). Catalysed by 3-deoxy-D-manno-octulosonate 8-phosphate phosphatase (KDO 8-P phosphatase): H9L05_04225.
Step 4: 3-Deoxy-D-manno-octulosonate => CMP-3-deoxy-D-manno-octulosonate. CTP + 3-Deoxy-D-manno-octulosonate <=> Diphosphate + CMP-3-deoxy-D-manno-octulosonate (R03351, EC 2.7.7.38). Catalysed by 3-deoxy-manno-octulosonate cytidylyltransferase (CMP-KDO synthetase): kdsB (H9L05_15265).

dTDP-L-Rha biosynthesis, Glc-1P => dTDP-L-Rha (module M00793, complete in this genome)
Step 1: D-Glucose 1-phosphate => dTDP-glucose. dTTP + D-Glucose 1-phosphate <=> Diphosphate + dTDP-glucose (R02328, EC 2.7.7.24). Catalysed by glucose-1-phosphate thymidylyltransferase: H9L05_05570, rfbA (H9L05_07725), H9L05_09730.
Step 2: dTDP-glucose => dTDP-4-oxo-6-deoxy-D-glucose. dTDP-glucose <=> dTDP-4-oxo-6-deoxy-D-glucose + H2O (R06513, EC 4.2.1.46). Catalysed by dTDP-glucose 4,6-dehydratase: H9L05_02495, rfbB (H9L05_07715).
Step 3: dTDP-4-oxo-6-deoxy-D-glucose <=> dTDP-4-dehydro-beta-L-rhamnose (R06514, EC 5.1.3.13). Catalysed by dTDP-4-dehydrorhamnose 3,5-epimerase: rfbC (H9L05_09250).
Step 4: dTDP-4-dehydro-beta-L-rhamnose => dTDP-L-rhamnose. dTDP-L-rhamnose + NADP+ <=> dTDP-4-dehydro-beta-L-rhamnose + NADPH + H+ (R02777, EC 1.1.1.133). Catalysed by dTDP-4-dehydrorhamnose reductase: H9L05_10990.

GDP-L-Fuc biosynthesis, GDP-Man => GDP-L-Fuc (module M01016, complete in this genome)
Step 1: GDP-mannose => GDP-4-dehydro-6-deoxy-D-mannose. GDP-mannose <=> GDP-4-dehydro-6-deoxy-D-mannose + H2O (R00888, EC 4.2.1.47). Catalysed by GDPmannose 4,6-dehydratase: H9L05_00605.
Step 2: GDP-4-dehydro-6-deoxy-D-mannose => GDP-L-fucose. GDP-L-fucose + NADP+ <=> GDP-4-dehydro-6-deoxy-D-mannose + NADPH + H+ (R05692, EC 1.1.1.271). Catalysed by GDP-L-fucose synthase: H9L05_00610, H9L05_02375.

UDP-Galf biosynthesis, UDP-Glc => UDP-Galf (module M01004, complete in this genome)
Step 1: UDP-glucose <=> UDP-alpha-D-galactose (R00291, EC 5.1.3.2). Catalysed by UDP-glucose 4-epimerase: galE (H9L05_07710).
Step 2: UDP-alpha-D-galactose <=> UDP-alpha-D-galactofuranose (R00505, EC 5.4.99.9). Catalysed by UDP-galactopyranose mutase: glf (H9L05_10490).

UDP-MurNAc biosynthesis, Fru-6P => UDP-MurNAc (module M00995, partly present)
Step 1: D-Fructose 6-phosphate => D-Glucosamine 6-phosphate. L-Glutamine + D-Fructose 6-phosphate <=> L-Glutamate + D-Glucosamine 6-phosphate (R00768, EC 2.6.1.16). Catalysed by glutamine---fructose-6-phosphate transaminase (isomerizing): glmS (H9L05_07290).
Step 2: D-Glucosamine 6-phosphate => alpha-D-Glucosamine 1-phosphate. Reaction R02060. No gene is listed for this step.
Step 3: alpha-D-Glucosamine 1-phosphate => N-Acetyl-alpha-D-glucosamine 1-phosphate. Reaction R05332. No gene is listed for this step.
Step 4: N-Acetyl-alpha-D-glucosamine 1-phosphate => UDP-N-acetyl-alpha-D-glucosamine. Reaction R00416. No gene is listed for this step.
Step 5: UDP-N-acetyl-alpha-D-glucosamine => UDP-N-acetyl-3-(1-carboxyvinyl)-D-glucosamine. Phosphoenolpyruvate + UDP-N-acetyl-alpha-D-glucosamine <=> UDP-N-acetyl-3-(1-carboxyvinyl)-D-glucosamine + Orthophosphate (R00660, EC 2.5.1.7). Catalysed by UDP-N-acetylglucosamine 1-carboxyvinyltransferase: murA (H9L05_19410).
Step 6: UDP-N-acetyl-3-(1-carboxyvinyl)-D-glucosamine => UDP-N-acetylmuramate. UDP-N-acetylmuramate + NAD+ <=> UDP-N-acetyl-3-(1-carboxyvinyl)-D-glucosamine + NADH + H+ (R03191, EC 1.3.1.98). Catalysed by UDP-N-acetylmuramate dehydrogenase: murB (H9L05_17010). Alternatively: UDP-N-acetylmuramate + NADP+ <=> UDP-N-acetyl-3-(1-carboxyvinyl)-D-glucosamine + NADPH + H+ (R03192, EC 1.3.1.98). Catalysed by UDP-N-acetylmuramate dehydrogenase: murB.

UDP-ManNAc3NAcA biosynthesis, UDP-GlcNAc => UDP-ManNAc3NAcA (module M01035, partly present)
Step 1: UDP-N-acetyl-alpha-D-glucosamine => UDP-N-acetyl-2-amino-2-deoxy-D-glucuronate. UDP-N-acetyl-alpha-D-glucosamine + 2 NAD+ + H2O <=> UDP-N-acetyl-2-amino-2-deoxy-D-glucuronate + 2 NADH + 2 H+ (R00421, EC 1.1.1.136). Catalysed by UDP-N-acetyl-D-glucosamine/UDP-N-acetyl-D-galactosamine dehydrogenase: H9L05_07705.
Step 2: UDP-N-acetyl-2-amino-2-deoxy-D-glucuronate => UDP-2-acetamido-2-deoxy-alpha-D-ribo-hex-3-uluronate. UDP-N-acetyl-2-amino-2-deoxy-D-glucuronate + NAD+ <=> UDP-2-acetamido-2-deoxy-alpha-D-ribo-hex-3-uluronate + NADH + H+ (R10140, EC 1.1.1.335). Catalysed by UDP-N-acetyl-2-amino-2-deoxyglucuronate dehydrogenase: H9L05_19910.
Step 3: UDP-2-acetamido-2-deoxy-alpha-D-ribo-hex-3-uluronate => UDP-2-acetamido-3-amino-2,3-dideoxy-alpha-D-glucuronate. Reaction R10141. No gene is listed for this step.
Step 4: UDP-2-acetamido-3-amino-2,3-dideoxy-alpha-D-glucuronate => UDP-2,3-diacetamido-2,3-dideoxy-alpha-D-glucuronate. Acetyl-CoA + UDP-2-acetamido-3-amino-2,3-dideoxy-alpha-D-glucuronate <=> CoA + UDP-2,3-diacetamido-2,3-dideoxy-alpha-D-glucuronate (R10100, EC 2.3.1.201). Catalysed by UDP-2-acetamido-3-amino-2,3-dideoxy-glucuronate N-acetyltransferase: H9L05_07700.
Step 5: UDP-2,3-diacetamido-2,3-dideoxy-alpha-D-glucuronate => UDP-2,3-diacetamido-2,3-dideoxy-alpha-D-mannuronate. Reaction R09600. No gene is listed for this step.

GDP-DDmanHep biosynthesis, sedoheptulose-7P => GDP-DDmanHep (module M01028, partly present)
Step 1: Sedoheptulose 7-phosphate <=> D-glycero-alpha-D-manno-Heptose 7-phosphate (R09769, EC 5.3.1.28). Catalysed by D-sedoheptulose 7-phosphate isomerase: lpcA.
Step 2: D-glycero-alpha-D-manno-Heptose 7-phosphate => D-glycero-alpha-D-manno-Heptose 1,7-bisphosphate. Reaction R09770. No gene is listed for this step.
Step 3: D-glycero-alpha-D-manno-Heptose 1,7-bisphosphate => D-glycero-alpha-D-manno-Heptose 1-phosphate. D-glycero-alpha-D-manno-Heptose 1,7-bisphosphate + H2O <=> D-glycero-alpha-D-manno-Heptose 1-phosphate + Orthophosphate (R09771, EC 3.1.3.83). Catalysed by D-glycero-D-manno-heptose 1,7-bisphosphate phosphatase: H9L05_12960.
Step 4: D-glycero-alpha-D-manno-Heptose 1-phosphate => GDP-D-glycero-alpha-D-manno-heptose. Reaction R09772. No gene is listed for this step.

Further reactions
  UDP-N-acetyl-alpha-D-glucosamine => UDP-2-acetamido-2,6-dideoxy-beta-L-arabino-hexos-4-ulose. UDP-N-acetyl-alpha-D-glucosamine <=> UDP-2-acetamido-2,6-dideoxy-beta-L-arabino-hexos-4-ulose + H2O (R09697, EC 4.2.1.115). Catalysed by UDP-N-acetylglucosamine 4,6-dehydratase: pseB (H9L05_19840).
  D-Mannose 1-phosphate => GDP-mannose. GTP + D-Mannose 1-phosphate <=> Diphosphate + GDP-mannose (R00885, EC 2.7.7.13). Catalysed by mannose-1-phosphate guanylyltransferase: H9L05_11060.
  UDP-N-acetyl-D-galactosamine => UDP-N-acetyl-D-galactosaminuronic acid. UDP-N-acetyl-D-galactosamine + 2 NAD+ + H2O <=> UDP-N-acetyl-D-galactosaminuronic acid + 2 NADH + 2 H+ (R06894, EC 1.1.1.-). Catalysed by UDP-N-acetyl-D-glucosamine/UDP-N-acetyl-D-galactosamine dehydrogenase: H9L05_07705.
  alpha-D-Glucose 6-phosphate <=> D-Fructose 6-phosphate (R13199, EC 5.3.1.9). Catalysed by transaldolase / glucose-6-phosphate isomerase: H9L05_20470.
  UDP-L-arabinose <=> UDP-L-arabinofuranose (R09009, EC 5.4.99.9). Catalysed by UDP-galactopyranose mutase: glf.
  D-Fructose => D-Fructose 6-phosphate. ATP + D-Fructose <=> ADP + D-Fructose 6-phosphate (R00760, EC 2.7.1.4). Catalysed by fructokinase: H9L05_14970.

Modules complete in this genome
  CMP-KDO biosynthesis, ribulose-5P => CMP-KDO (M00063)
  ADP-LDmanHep biosynthesis, sedoheptulose-7P => ADP-LDmanHep (M00064)
  dTDP-L-Rha biosynthesis, Glc-1P => dTDP-L-Rha (M00793)
  GDP-L-Fuc biosynthesis, GDP-Man => GDP-L-Fuc (M01016)
  UDP-Galf biosynthesis, UDP-Glc => UDP-Galf (M01004)
